Pentose phosphate pathway in Syntrophomonas wolfei subsp. wolfei str. Goettingen G311
Subsystem of KBase model GCF_000014725.1, a genome-scale metabolic model of Syntrophomonas wolfei subsp. wolfei str. Goettingen G311. It holds 8 reactions and 7 genes.
The model file names no subsystems; reactions are grouped by the subsystem or pathway that their identifiers have in BiGG, VMH, KEGG or MetaCyc, so a group may be only a fragment of its pathway.

1. D-Ribulose-5-phosphate 3-epimerase (rxn01116_c0), EC 5.1.3.1
   D-Ribulose5-phosphate <=> D-Xylulose5-phosphate  (cytosol)
   Genes: SWOL_RS06285

2. Sedoheptulose-7-phosphate:D-glyceraldehyde-3-phosphate glycolaldehyde transferase (rxn01200_c0), EC 2.2.1.1
   Glyceraldehyde3-phosphate + Sedoheptulose7-phosphate <=> ribose-5-phosphate + D-Xylulose5-phosphate  (cytosol)
   Genes: SWOL_RS01275 or SWOL_RS01270

3. ATP:D-ribose-5-phosphate diphosphotransferase (rxn00770_c0), EC 2.7.6.1
   ATP + ribose-5-phosphate <=> AMP + H+ + PRPP  (cytosol)
   Genes: SWOL_RS00415

4. D-Ribose 1,5-phosphomutase (rxn00778_c0), EC 5.4.2.2, 5.4.2.7
   Ribose 1-phosphate <=> ribose-5-phosphate  (cytosol)
   Genes: SWOL_RS03080

5. 2-Deoxy-D-ribose 1-phosphate 1,5-phosphomutase (rxn01986_c0), EC 5.4.2.7
   deoxyribose-1-phosphate <=> deoxyribose-5-phosphate  (cytosol)
   Genes: SWOL_RS03080

6. 2-deoxy-D-ribose-5-phosphate acetaldehyde-lyase (D-glyceraldehyde-3-phosphate-forming) (rxn00784_c0), EC 4.1.2.4
   deoxyribose-5-phosphate <=> Acetaldehyde + Glyceraldehyde3-phosphate  (cytosol)
   Genes: SWOL_RS08080

7. sedoheptulose-7-phosphate:D-glyceraldehyde-3-phosphate glyceronetransferase (rxn01333_c0), EC 2.2.1.2
   Glyceraldehyde3-phosphate + Sedoheptulose7-phosphate <=> D-fructose-6-phosphate + D-Erythrose4-phosphate  (cytosol)
   Genes: SWOL_RS12490

8. D-ribose-5-phosphate aldose-ketose-isomerase (rxn00777_c0), EC 5.3.1.6
   D-Ribulose5-phosphate => ribose-5-phosphate  (cytosol)

Genes: SWOL_RS06285, SWOL_RS12490, SWOL_RS03080, SWOL_RS08080, SWOL_RS00415, SWOL_RS01275, SWOL_RS01270